495.31 (emmamglass/PATHGENN): Histidine metabolism
Organism: Neisseria elongata
10 reactions and 15 genes.
The model file names no subsystems; reactions are grouped by the subsystem or pathway that their identifiers have in BiGG, VMH, KEGG or MetaCyc, so a group may be only a fragment of its pathway.
Identifiers like nmj:NM96_00780 are KEGG genes, often of other species, which seem to stand in for this genome's matching genes.

- Imidazole acetaldehyde + H2O + NAD <-> 4-Imidazoleacetate + NADH + 2 H+ in the cytosol. Imidazole acetaldehyde:NAD+ oxidoreductase (EC 1.2.1.3), encoded by nmj:NM96_00780 or nel:NELON_09695 or sld:T261_0279.
- L-Histidinol + NAD <-> NADH + H+ + L-Histidinal in the cytosol. Histidinol dehydrogenase (EC 1.1.1.23), encoded by nsi:A6J88_06980.
- L-Histidinal + H2O + NAD <-> L-Histidine + NADH + 2 H+ in the cytosol. Histidinal dehydrogenase (EC 1.1.1.23), encoded by nsi:A6J88_06980.
- ATP + PRPP -> PPi + H+ + Phosphoribosyl-ATP in the cytosol. Phosphoribosyladenosine Triphosphate:Pyrophosphate Phosphoribosyltransferase (EC 2.4.2.17), encoded by nel:NELON_06555 or nel:NELON_02745.
- Phosphoribosyl-ATP + H2O -> Phosphoribosyl-AMP + PPi + 2 H+ in the cytosol. Phosphoribosyl-Atp Pyrophosphatase (EC 3.6.1.31), encoded by vff:VITFI_CDS0187 or nel:NELON_02670.
- H2O + Phosphoribosyl-AMP <-> phosphoribosylformiminoaicar-phosphate in the cytosol. 1-(5-phospho-D-ribosyl)-AMP 1,6-hydrolase (EC 3.5.4.19), encoded by vff:VITFI_CDS0187 or nel:NELON_02665.
- phosphoribosylformiminoaicar-phosphate <-> phosphoribulosylformimino-AICAR-phosphate in the cytosol. 1-(5-Phosphoribosyl)-5-[(5-Phosphoribosylamino)Methylideneamino]Imidazole-4-Carboxamide Ketol-Isomerase (EC 5.3.1.16), encoded by nel:NELON_04660.
- L-Glutamine + phosphoribulosylformimino-AICAR-phosphate -> L-Glutamate + H+ + D-erythro-imidazol-glycerol-phosphate + AICAR in the cytosol. GLUTAMIDOTRANS-RXN (EC 2.4.2.-, 4.1.3.-, 4.3.2.10), encoded by nel:NELON_04655 or nel:NELON_04670 or rsy:RSUY_05230.
- imidazole acetol-phosphate + L-Glutamate <-> L-histidinol-phosphate + 2-Oxoglutarate in the cytosol. 5-Amino-2-oxopentanoate:2-oxoglutarate aminotransferase (EC 2.6.1.9), encoded by nel:NELON_08250.
- D-erythro-imidazol-glycerol-phosphate -> H2O + imidazole acetol-phosphate in the cytosol. D-erythro-1-(Imidazol-4-yl)glycerol 3-phosphate hydro-lyase (EC 4.2.1.19), encoded by nel:NELON_08245.

Genes: vff:VITFI_CDS0187, nel:NELON_02670, nel:NELON_02665, nmj:NM96_00780, nel:NELON_09695, sld:T261_0279, nsi:A6J88_06980, nel:NELON_08250, nel:NELON_04660, nel:NELON_06555, nel:NELON_02745, nel:NELON_08245, nel:NELON_04655, nel:NELON_04670, rsy:RSUY_05230